SRR9205586.asm1 (Gibbons-Lab/2021_microbiome_course_data): 4 hydroxyphenylacetate catabolism
Organism: an organism or community that the file does not name
5 reactions and 1 gene.
The model file names no subsystems; reactions are grouped by the subsystem or pathway that their identifiers have in BiGG, VMH, KEGG or MetaCyc, so a group may be only a fragment of its pathway.

1. 4 hydroxyphenylacetate 3 monooxygenase nadh, EC 1.14.14.9
   4-Hydroxyphenylacetate + H+ + NADH + O2 → 3-4-Dihydroxyphenylacetate + H2O + NAD+  (cytosol)
   MetaNetX MNXR95019

2. 3 4 dihydroxyphenylacetate 2 3 dioxygenase, EC 1.13.11.15
   3-4-Dihydroxyphenylacetate + O2 → 2-Hydroxy-5-carboxymethylmuconate-Semialdehyde + H+  (cytosol)
   Rhea 15633, 15634; KEGG R03303; MetaNetX MNXR94835

3. 4 carboxy 2 hydroxymuconate 6 semialdehyde dehydrogenase, EC 1.1.1.312, 1.2.1.60
   2-Hydroxy-5-carboxymethylmuconate-Semialdehyde + H2O + NAD+ → 5-Carboxymethyl-2-hydroxymuconate + 2 H+ + NADH  (cytosol)
   Rhea 15681, 15682; KEGG R04418; MetaNetX MNXR94997

4. 5 carboxymethyl 2 hydroxymuconate delta isomerase, EC 5.3.3.10
   5-Carboxymethyl-2-hydroxymuconate → 5-Carboxy-2-oxohept-3-enedioate  (cytosol)
   KEGG R04379; MetaNetX MNXR142618

5. 5 carboxy 2 oxohept 3 enedioate decarboxylation
   5-Carboxy-2-oxohept-3-enedioate + H+ → 2-Hydroxyhepta-2-4-dienedioate + CO2  (cytosol)
   Genes: k141_30_260
   MetaNetX MNXR142617